# Cardiolipin Biosynthesis CL(i-13:0/i-12:0/i-20:0/a-15:0) (SMP0057137, PW058058)

Organism: Homo sapiens
Category: Disease

## Reactions
1. NADH + Dihydroxyacetone phosphate + Hydrogen Ion => NAD + Glycerol 3-phosphate; catalysed by Glycerol-3-phosphate dehydrogenase [NAD(+)], cytoplasmic (GPD1)
2. Isotridecanoyl-CoA + Glycerol 3-phosphate => Coenzyme A + LPA(i-13:0/0:0); catalysed by Glycerol-3-phosphate acyltransferase 1, mitochondrial (GPAM)
3. LPA(i-13:0/0:0) + Isododecanoyl-CoA => Coenzyme A + PA(i-13:0/i-12:0); catalysed by 1-acyl-sn-glycerol-3-phosphate acyltransferase epsilon (AGPAT5)
4. Cytidine triphosphate + PA(i-13:0/i-12:0) => CDP-DG(i-13:0/i-12:0) + Pyrophosphate; catalysed by Phosphatidate cytidylyltransferase 2 (CDS2); EC 2.7.7.41
5. CDP-DG(i-13:0/i-12:0) + Glycerol 3-phosphate => Cytidine monophosphate + PGP(i-13:0/i-12:0); catalysed by CDP-diacylglycerol--glycerol-3-phosphate 3-phosphatidyltransferase, mitochondrial (PGS1); EC 2.7.8.5
6. Water + PGP(i-13:0/i-12:0) => PG(i-13:0/i-12:0) + Phosphate; catalysed by Phosphatidylglycerophosphatase and protein-tyrosine phosphatase 1 (PTPMT1)
7. CDP-DG(i-20:0/a-15:0) + PG(i-13:0/i-12:0) => Cytidine monophosphate + CL(i-13:0/i-12:0/i-20:0/a-15:0); catalysed by Cardiolipin synthase (CRLS1)

## Linked pathways
Glycolysis via Dihydroxyacetone phosphate

## Proteins
Phosphatidate cytidylyltransferase 2 (CDS2, O95674); Cardiolipin synthase (CRLS1, Q9UJA2); CDP-diacylglycerol--glycerol-3-phosphate 3-phosphatidyltransferase, mitochondrial (PGS1, Q32NB8); Glycerol-3-phosphate acyltransferase 1, mitochondrial (GPAM, Q9HCL2); Glycerol-3-phosphate dehydrogenase [NAD(+)], cytoplasmic (GPD1, P21695); Phosphatidylglycerophosphatase and protein-tyrosine phosphatase 1 (PTPMT1, Q8WUK0); 1-acyl-sn-glycerol-3-phosphate acyltransferase epsilon (AGPAT5, Q9NUQ2)

## Metabolites
CDP-DG(i-13:0/i-12:0); CDP-DG(i-20:0/a-15:0); CL(i-13:0/i-12:0/i-20:0/a-15:0); Coenzyme A; Cytidine monophosphate; Cytidine triphosphate; Dihydroxyacetone phosphate; Glycerol 3-phosphate; Hydrogen Ion; Isododecanoyl-CoA; Isotridecanoyl-CoA; LPA(i-13:0/0:0); NAD; NADH; PA(i-13:0/i-12:0); PG(i-13:0/i-12:0); PGP(i-13:0/i-12:0); Phosphate; Pyrophosphate; Water

## Summary
Cardiolipin (CL) is an important component of the inner mitochondrial membrane where it constitutes about 20% of the total lipid composition. It is essential for the optimal function of numerous enzymes that are involved in mitochondrial energy metabolism. (Wikipedia) Cardiolipin biosynthesis occurs mainly in the mitochondria, but there also exists an alternative synthesis route for CDP-diacylglycerol that takes place in the endoplasmic reticulum. This second route may supplement this pathway. All membrane-localized enzymes are coloured dark green in the image. First, dihydroxyacetone phosphate (or glycerone phosphate) from glycolysis is used by the cytosolic enzyme glycerol-3-phosphate dehydrogenase [NAD(+)] to synthesize sn-glycerol 3-phosphate. Second, the mitochondrial outer membrane enzyme glycerol-3-phosphate acyltransferase esterifies an acyl-group to the sn-1 position of sn-glycerol 3-phosphate to form 1-acyl-sn-glycerol 3-phosphate (lysophosphatidic acid or LPA). Third, the enzyme 1-acyl-sn-glycerol-3-phosphate acyltransferase converts LPA into phosphatidic acid (PA or 1,2-diacyl-sn-glycerol 3-phosphate) by esterifying an acyl-group to the sn-2 position of the glycerol backbone. PA is then transferred to the inner mitochondrial membrane to continue cardiolipin synthesis. Fourth, magnesium-dependent phosphatidate cytidylyltransferase catalyzes the conversion of PA into CDP-diacylglycerol. Fifth, CDP-diacylglycerol--glycerol-3-phosphate 3-phosphatidyltransferase synthesizes phosphatidylglycerophosphate (PGP). Sixth, phosphatidylglycerophosphatase and protein-tyrosine phosphatase dephosphorylates PGP to form phosphatidylglycerol (PG). Last, cardiolipin synthase catalyzes the synthesis of cardiolipin by transferring a phosphatidyl group from a second CDP-diacylglycerol to PG. It requires a divalent metal cation cofactor. Newly synthesized cardiolipins undergo remodeling, a process carried out by the enzyme tafazzin. A mutated tafazzin gene disrupts this post-synthetic remodeling and causes Barth syndrome (BTHS), an X-linked human disease (PMID: 16973164). BTHS patients seem to lack acyl specificity and consequently, many potential cardiolipin species can exist (PMID: 16226238).

## References
PMID 16678169, PMID 21173190, PMID 22409430, PMID 18238778, PMID 16460752, PMID 24549054, PMID 7772607, PMID 14702039, PMID 17974005